A KEGG organism pathway
Organism: Kosakonia oryzendophytica (Prokaryotes > Bacteria > Enterobacteria > Kosakonia)
Derived from the reference map by orthology, which does not show that the pathway is active here.
Only part of this genome's gene assignments is listed here. (part 3 of 3)

Further reactions:
- sn-Glycerol 3-phosphate <=> Glycerone phosphate. sn-Glycerol 3-phosphate + NAD+ <=> Glycerone phosphate + NADH + H+ (R00842, EC 1.1.1.94). Catalysed by glycerol-3-phosphate dehydrogenase (NAD(P)+): gpsA (O9K67_00705).
- sn-Glycerol 3-phosphate <=> Glycerone phosphate. sn-Glycerol 3-phosphate + NADP+ <=> Glycerone phosphate + NADPH + H+ (R00844, EC 1.1.1.94). Catalysed by glycerol-3-phosphate dehydrogenase (NAD(P)+): gpsA.
- sn-Glycerol 3-phosphate <=> Glycerone phosphate. sn-Glycerol 3-phosphate + FAD <=> Glycerone phosphate + FADH2 (R00848, EC 1.1.5.3). Catalysed by glycerol-3-phosphate dehydrogenase: glpD (O9K67_01880), glpA (O9K67_07920); glycerol-3-phosphate dehydrogenase subunit B: glpB (O9K67_07915); glycerol-3-phosphate dehydrogenase subunit C: glpC (O9K67_07910).
- sn-Glycerol 3-phosphate <=> 1-Acyl-sn-glycerol 3-phosphate. sn-Glycerol 3-phosphate + Acyl-CoA <=> 1-Acyl-sn-glycerol 3-phosphate + CoA (R00851, EC 2.3.1.15). Catalysed by glycerol-3-phosphate O-acyltransferase: plsB (O9K67_23015).
- sn-Glycerol 3-phosphate <=> 1-Acyl-sn-glycerol 3-phosphate. Acyl phosphate + sn-Glycerol 3-phosphate <=> 1-Acyl-sn-glycerol 3-phosphate + Orthophosphate (R12241, EC 2.3.1.275). Catalysed by acyl phosphate:glycerol-3-phosphate acyltransferase: plsY (O9K67_03370).
- D-Ribulose 5-phosphate <=> D-Xylulose 5-phosphate (R01529, EC 5.1.3.1). Catalysed by ribulose-phosphate 3-epimerase: rpe (O9K67_02055).
- 2-Polyprenyl-6-methoxyphenol <=> 2-Polyprenyl-6-methoxy-1,4-benzoquinone. 2-Polyprenyl-6-methoxyphenol + Oxygen <=> 2-Polyprenyl-6-methoxy-1,4-benzoquinone + H2O (R08773, EC 1.14.13.-). Catalysed by 2-octaprenyl-6-methoxyphenol hydroxylase: ubiH.
- 2-Polyprenyl-6-methoxy-1,4-benzoquinone <=> 2-Polyprenyl-3-methyl-6-methoxy-1,4-benzoquinone. 2-Polyprenyl-6-methoxy-1,4-benzoquinone + S-Adenosyl-L-methionine <=> 2-Polyprenyl-3-methyl-6-methoxy-1,4-benzoquinone + S-Adenosyl-L-homocysteine (R08774). Catalysed by demethylmenaquinone methyltransferase / 2-methoxy-6-polyprenyl-1,4-benzoquinol methylase: ubiE.
- 2-Polyprenyl-3-methyl-6-methoxy-1,4-benzoquinone <=> 2-Polyprenyl-3-methyl-5-hydroxy-6-methoxy-1,4-benzoquinone. 2-Polyprenyl-3-methyl-6-methoxy-1,4-benzoquinone + Reduced acceptor + Oxygen <=> 2-Polyprenyl-3-methyl-5-hydroxy-6-methoxy-1,4-benzoquinone + Acceptor + H2O (R08775, EC 1.14.13.-). Catalysed by 3-demethoxyubiquinol 3-hydroxylase: ubiF.
- D-Fructose 6-phosphate <=> D-Fructose 1,6-bisphosphate. ATP + D-Fructose 6-phosphate <=> ADP + D-Fructose 1,6-bisphosphate (R00756, EC 2.7.1.11). Catalysed by 6-phosphofructokinase 1: pfkA (O9K67_24050); 6-phosphofructokinase 2: pfkB (O9K67_14465).
- D-Fructose 1,6-bisphosphate <=> Glycerone phosphate + D-Glyceraldehyde 3-phosphate (R01068, EC 4.1.2.13). Catalysed by fructose-bisphosphate aldolase, class II: fbaA (O9K67_04085), O9K67_22670; fructose-bisphosphate aldolase, class I: fbaB (O9K67_08430).
- D-Glyceraldehyde 3-phosphate <=> Glycerone phosphate (R01015, EC 5.3.1.1). Catalysed by triosephosphate isomerase (TIM): tpiA (O9K67_24030).
- D-Glyceraldehyde 3-phosphate <=> 3-Phospho-D-glyceroyl phosphate. D-Glyceraldehyde 3-phosphate + Orthophosphate + NAD+ <=> 3-Phospho-D-glyceroyl phosphate + NADH + H+ (R01061, EC 1.2.1.12). Catalysed by glyceraldehyde 3-phosphate dehydrogenase (phosphorylating): gap (O9K67_10985), gap (O9K67_11940), gapA (O9K67_14635).
- D-Glyceraldehyde 3-phosphate + D-Fructose 6-phosphate <=> D-Erythrose 4-phosphate + D-Xylulose 5-phosphate. D-Fructose 6-phosphate + D-Glyceraldehyde 3-phosphate <=> D-Erythrose 4-phosphate + D-Xylulose 5-phosphate (R01067, EC 2.2.1.1). Catalysed by transketolase: O9K67_07725.
- D-Glyceraldehyde 3-phosphate + Sedoheptulose 7-phosphate <=> D-Xylulose 5-phosphate + D-Ribose 5-phosphate. Sedoheptulose 7-phosphate + D-Glyceraldehyde 3-phosphate <=> D-Ribose 5-phosphate + D-Xylulose 5-phosphate (R01641, EC 2.2.1.1). Catalysed by transketolase: O9K67_07725.
- D-Ribose 5-phosphate <=> 5-Phospho-alpha-D-ribose 1-diphosphate. ATP + D-Ribose 5-phosphate <=> AMP + 5-Phospho-alpha-D-ribose 1-diphosphate (R01049, EC 2.7.6.1). Catalysed by ribose-phosphate pyrophosphokinase: prs (O9K67_02165), prs (O9K67_11260).
- D-Ribose 5-phosphate <=> D-Ribulose 5-phosphate (R01056, EC 5.3.1.6). Catalysed by ribose 5-phosphate isomerase A: rpiA (O9K67_04110).
- D-Glyceraldehyde 3-phosphate + Sedoheptulose 7-phosphate <=> D-Erythrose 4-phosphate + D-Fructose 6-phosphate. Sedoheptulose 7-phosphate + D-Glyceraldehyde 3-phosphate <=> D-Erythrose 4-phosphate + D-Fructose 6-phosphate (R08575, EC 2.2.1.2). Catalysed by transaldolase: tal (O9K67_06970), tal (O9K67_20980).
- D-Fructose 6-phosphate <=> D-Fructose 1,6-bisphosphate. D-Fructose 1,6-bisphosphate + H2O <=> D-Fructose 6-phosphate + Orthophosphate (R00762, EC 3.1.3.11). Catalysed by fructose-1,6-bisphosphatase II: glpX (O9K67_24010); fructose-1,6-bisphosphatase I: fbp (O9K67_22050).
- 2-Oxoadipate <=> Glutaryl-CoA. 2-Oxoadipate + CoA + NAD+ <=> Glutaryl-CoA + CO2 + NADH + H+ (R01933, EC 1.2.1.-). Catalysed by dihydrolipoyl dehydrogenase: lpdA; 2-oxoglutarate dehydrogenase E2 component (dihydrolipoamide succinyltransferase): odhB.
- Indole <=> L-Tryptophan. L-Serine + Indole <=> L-Tryptophan + H2O (R00674, EC 4.2.1.20). Catalysed by tryptophan synthase alpha chain: trpA; tryptophan synthase beta chain: trpB.
- S-Adenosyl-L-methionine <=> S-Adenosylmethioninamine. S-Adenosyl-L-methionine + H+ <=> S-Adenosylmethioninamine + CO2 (R00178, EC 4.1.1.50). Catalysed by S-adenosylmethionine decarboxylase: speD (O9K67_20520).
- Shikimate <=> 3-Dehydroshikimate. Shikimate + NAD+ <=> 3-Dehydroshikimate + NADH + H+ (R06847, EC 1.1.1.282). Catalysed by quinate/shikimate dehydrogenase: ydiB.
- Urea-1-carboxylate <=> CO2. Urea-1-carboxylate + H2O <=> 2 CO2 + 2 Ammonia (R00005, EC 3.5.1.54). Catalysed by allophanate hydrolase: atzF (O9K67_16530).
- L-Arginine <=> L-Citrulline. L-Arginine + H2O <=> L-Citrulline + Ammonia (R00552, EC 3.5.3.6). Catalysed by arginine deiminase: arcA (O9K67_21890).
- L-Arginine <=> Agmatine. L-Arginine <=> Agmatine + CO2 (R00566, EC 4.1.1.19). Catalysed by arginine decarboxylase: speA (O9K67_04060).
- Agmatine <=> N-Carbamoylputrescine. Agmatine + H2O <=> N-Carbamoylputrescine + Ammonia (R01416, EC 3.5.3.12). Catalysed by agmatine deiminase: aguA (O9K67_01130).
- Prephenate <=> 3-(4-Hydroxyphenyl)pyruvate. Prephenate + NAD+ <=> 3-(4-Hydroxyphenyl)pyruvate + CO2 + NADH + H+ (R01728, EC 1.3.1.12). Catalysed by chorismate mutase / prephenate dehydrogenase: tyrA.
- Isocitrate <=> Oxalosuccinate. Isocitrate + NADP+ <=> Oxalosuccinate + NADPH + H+ (R01899, EC 1.1.1.42). Catalysed by isocitrate dehydrogenase: icd (O9K67_14865).
- Oxalosuccinate <=> 2-Oxoglutarate. Oxalosuccinate <=> 2-Oxoglutarate + CO2 (R00268, EC 1.1.1.42). Catalysed by isocitrate dehydrogenase: icd.
- (S)-Malate <=> Oxaloacetate. (S)-Malate + Quinone <=> Oxaloacetate + Hydroquinone (R00361, EC 1.1.5.4). Catalysed by malate dehydrogenase (quinone): mqo (O9K67_08010), mqo (O9K67_10950).
- (S)-Malate <=> Fumarate. (S)-Malate <=> Fumarate + H2O (R01082, EC 4.2.1.2). Catalysed by fumarate hydratase D: fumD (O9K67_14445); fumarate hydratase, class I: fumA (O9K67_10915), fumA (O9K67_13700); fumarate hydratase, class II: fumC (O9K67_13695).
- D-Glucose 1-phosphate <=> alpha-D-Glucose 6-phosphate (R00959, EC 5.4.2.2). Catalysed by phosphoglucomutase: pgm (O9K67_17300).
- alpha-D-Glucose 6-phosphate <=> beta-D-Glucose 6-phosphate (R02739, EC 5.1.3.15, 5.3.1.9). Catalysed by glucose-6-phosphate 1-epimerase: O9K67_14640; glucose-6-phosphate isomerase: pgi (O9K67_23095).
- beta-D-Glucose 6-phosphate <=> D-Glucono-1,5-lactone 6-phosphate. beta-D-Glucose 6-phosphate + NADP+ <=> D-Glucono-1,5-lactone 6-phosphate + NADPH + H+ (R02736, EC 1.1.1.363, 1.1.1.49). Catalysed by glucose-6-phosphate 1-dehydrogenase: zwf (O9K67_10375).
- D-Glucono-1,5-lactone 6-phosphate <=> 6-Phospho-D-gluconate. D-Glucono-1,5-lactone 6-phosphate + H2O <=> 6-Phospho-D-gluconate (R02035, EC 3.1.1.31). Catalysed by 6-phosphogluconolactonase: pgl (O9K67_17010).
- 6-Phospho-D-gluconate <=> D-Ribulose 5-phosphate. 6-Phospho-D-gluconate + NADP+ <=> D-Ribulose 5-phosphate + CO2 + NADPH + H+ (R01528, EC 1.1.1.44). Catalysed by 6-phosphogluconate dehydrogenase: gndA (O9K67_08720).
- 6-Phospho-D-gluconate <=> D-Ribulose 5-phosphate. 6-Phospho-D-gluconate + NAD+ <=> D-Ribulose 5-phosphate + CO2 + NADH + H+ (R10221, EC 1.1.1.343). Catalysed by 6-phosphogluconate dehydrogenase: gndA.
- beta-D-Glucose 6-phosphate <=> D-Glucono-1,5-lactone 6-phosphate. beta-D-Glucose 6-phosphate + NAD+ <=> D-Glucono-1,5-lactone 6-phosphate + NADH + H+ (R10907, EC 1.1.1.363). Catalysed by glucose-6-phosphate 1-dehydrogenase: zwf.
- alpha-D-Glucose 6-phosphate <=> beta-D-Fructose 6-phosphate (R02740, EC 5.3.1.9). Catalysed by glucose-6-phosphate isomerase: pgi.
- alpha-D-Glucose 6-phosphate <=> D-Fructose 6-phosphate (R13199, EC 5.3.1.9). Catalysed by glucose-6-phosphate isomerase: pgi.
- D-Glucose 1-phosphate <=> D-Glucose 6-phosphate (R08639, EC 5.4.2.2). Catalysed by phosphoglucomutase: pgm.
- D-Glucose 6-phosphate <=> D-Glucose. ATP + D-Glucose <=> ADP + D-Glucose 6-phosphate (R00299, EC 2.7.1.2). Catalysed by glucokinase: glk (O9K67_07435).
- D-Gluconic acid <=> 6-Phospho-D-gluconate. ATP + D-Gluconic acid <=> ADP + 6-Phospho-D-gluconate (R01737, EC 2.7.1.12). Catalysed by gluconokinase: gntK (O9K67_01835).
- D-Glucose 6-phosphate <=> D-Fructose 6-phosphate (R00771, EC 5.3.1.9). Catalysed by glucose-6-phosphate isomerase: pgi.
- 1D-myo-Inositol 3-phosphate <=> myo-Inositol. 1D-myo-Inositol 3-phosphate + H2O <=> myo-Inositol + Orthophosphate (R01187, EC 3.1.3.25). Catalysed by myo-inositol-1(or 4)-monophosphatase: suhB (O9K67_06545).
- Starch <=> D-Glucose 1-phosphate. Starch + Orthophosphate <=> Amylose + D-Glucose 1-phosphate (R02111, EC 2.4.1.1). Catalysed by glycogen phosphorylase: glgP (O9K67_01875), malP (O9K67_01910); 4-alpha-glucanotransferase: malQ (O9K67_01915).
- Starch <=> Maltose + Dextrin. Starch <=> Dextrin + Maltose (R02112, EC 3.2.1.1). Catalysed by alpha-amylase: amyA (O9K67_09645).
- Maltodextrin <=> Maltose. Maltodextrin + H2O <=> Maltose (R11262, EC 3.2.1.1). Catalysed by alpha-amylase: amyA.
- L-Homoserine <=> O-Succinyl-L-homoserine. Succinyl-CoA + L-Homoserine <=> CoA + O-Succinyl-L-homoserine (R01777, EC 2.3.1.46). Catalysed by homoserine O-acetyltransferase/O-succinyltransferase: O9K67_18225; homoserine O-succinyltransferase/O-acetyltransferase: metA (O9K67_23185).
- O-Succinyl-L-homoserine <=> Succinate + L-Cystathionine. O-Succinyl-L-homoserine + L-Cysteine <=> L-Cystathionine + Succinate (R03260, EC 2.5.1.48). Catalysed by cystathionine gamma-synthase: metB (O9K67_23945).
- Succinate <=> Succinyl-CoA. ATP + Succinate + CoA <=> ADP + Orthophosphate + Succinyl-CoA (R00405, EC 6.2.1.5). Catalysed by succinyl-CoA synthetase alpha subunit: sucD (O9K67_17180); succinyl-CoA synthetase beta subunit: sucC (O9K67_17185).
- Succinate <=> Fumarate. Quinone + Succinate <=> Hydroquinone + Fumarate (R02164, EC 1.3.5.1). Catalysed by succinate dehydrogenase flavoprotein subunit: sdhA (O9K67_17205); succinate dehydrogenase iron-sulfur subunit: sdhB (O9K67_17200); succinate dehydrogenase cytochrome b subunit: sdhC (O9K67_17215); succinate dehydrogenase membrane anchor subunit: sdhD (O9K67_17210); succinate dehydrogenase flavoprotein subunit: frdA (O9K67_22410); succinate dehydrogenase iron-sulfur subunit: O9K67_22415; succinate dehydrogenase subunit C: frdC (O9K67_22420); succinate dehydrogenase subunit D: frdD (O9K67_22425).
- L-Threonine <=> Glycine. L-Threonine <=> Glycine + Acetaldehyde (R00751, EC 4.1.2.48). Catalysed by threonine aldolase: ltaE (O9K67_16310).
- L-Threonine <=> 2-Oxobutanoate. L-Threonine <=> 2-Oxobutanoate + Ammonia (R00996, EC 4.3.1.19). Catalysed by threonine dehydratase: ilvA.
- Penicillin <=> Penicilloic acid. Penicillin + H2O <=> Penicilloic acid (R06363, EC 3.5.2.6). Catalysed by beta-lactamase class A: bla (O9K67_12920).
- Fe-coproporphyrin III <=> Coproporphyrin III. Fe-coproporphyrin III + 2 H+ <=> Coproporphyrin III + Fe2+ (R11329, EC 4.99.1.9). Catalysed by protoporphyrin/coproporphyrin ferrochelatase: hemH.
- Aminofructose 6-phosphate <=> Iminoerythrose 4-phosphate. Aminofructose 6-phosphate + D-Ribose 5-phosphate <=> Iminoerythrose 4-phosphate + Sedoheptulose 7-phosphate (R06590, EC 2.2.1.1). Catalysed by transketolase: O9K67_07725.
- AMP <=> ADP. ATP + AMP <=> 2 ADP (R00127, EC 2.7.4.3). Catalysed by adenylate kinase: adk (O9K67_18890).
- IMP <=> 1-(5'-Phosphoribosyl)-5-formamido-4-imidazolecarboxamide. IMP + H2O <=> 1-(5'-Phosphoribosyl)-5-formamido-4-imidazolecarboxamide (R01127, EC 3.5.4.10). Catalysed by phosphoribosylaminoimidazolecarboxamide formyltransferase / IMP cyclohydrolase: purH (O9K67_23215).
- IMP <=> Xanthosine 5'-phosphate. IMP + NAD+ + H2O <=> Xanthosine 5'-phosphate + NADH + H+ (R01130, EC 1.1.1.205). Catalysed by IMP dehydrogenase: guaB (O9K67_06705).
- Xanthosine 5'-phosphate <=> Xanthine. Xanthosine 5'-phosphate + Diphosphate <=> Xanthine + 5-Phospho-alpha-D-ribose 1-diphosphate (R02142, EC 2.4.2.22, 2.4.2.8). Catalysed by hypoxanthine phosphoribosyltransferase: hpt (O9K67_20495); xanthine phosphoribosyltransferase: gpt (O9K67_19790).
- Xanthosine 5'-phosphate <=> Xanthosine. Xanthosine 5'-phosphate + H2O <=> Xanthosine + Orthophosphate (R02719, EC 3.1.3.5). Catalysed by 5'-nucleotidase: O9K67_17370; 5'/3'-nucleotidase: surE (O9K67_04785), surE (O9K67_08280).
- Xanthosine <=> Xanthine. Xanthosine + Orthophosphate <=> Xanthine + alpha-D-Ribose 1-phosphate (R02297, EC 2.4.2.1). Catalysed by purine-nucleoside phosphorylase: deoD (O9K67_21110); purine/pyrimidine-nucleoside phosphorylase: ppnP (O9K67_19465).
- L-Asparagine <=> L-Aspartate. ATP + L-Aspartate + Ammonia <=> AMP + Diphosphate + L-Asparagine (R00483, EC 6.3.1.1). Catalysed by aspartate--ammonia ligase: asnA (O9K67_24420).
- L-Asparagine <=> L-Aspartate. L-Asparagine + H2O <=> L-Aspartate + Ammonia (R00485, EC 3.5.1.1). Catalysed by L-asparaginase: ansB (O9K67_05670), ansA (O9K67_14615); L-asparaginase / beta-aspartyl-peptidase: iaaA (O9K67_16650).
- Sulfate <=> Adenylyl sulfate. ATP + Sulfate <=> Diphosphate + Adenylyl sulfate (R00529, EC 2.7.7.4). Catalysed by sulfate adenylyltransferase subunit 1: cysN (O9K67_04750); sulfate adenylyltransferase subunit 2: cysD (O9K67_04745).
- L-Asparagine <=> L-Aspartate. ATP + L-Aspartate + L-Glutamine + H2O <=> AMP + Diphosphate + L-Asparagine + L-Glutamate (R00578, EC 6.3.5.4). Catalysed by asparagine synthase (glutamine-hydrolysing): asnB (O9K67_17375).
- N-Acetylornithine <=> L-Ornithine. N-Acetylornithine + H2O <=> Acetate + L-Ornithine (R00669, EC 3.5.1.16). Catalysed by acetylornithine deacetylase: argE (O9K67_23910).
- Ethanol <=> Acetaldehyde. Ethanol + NADP+ <=> Acetaldehyde + NADPH + H+ (R00746, EC 1.1.1.2). Catalysed by alcohol/geraniol dehydrogenase (NADP+): O9K67_21815.
- Ethanol <=> Acetaldehyde. Ethanol + NAD+ <=> Acetaldehyde + NADH + H+ (R00754, EC 1.1.1.1). Catalysed by S-(hydroxymethyl)glutathione dehydrogenase / alcohol dehydrogenase: O9K67_12000; acetaldehyde dehydrogenase / alcohol dehydrogenase: adhE (O9K67_11465); alcohol dehydrogenase, propanol-preferring: adhP (O9K67_10970).
- 5-Phosphoribosylamine <=> 5-Phospho-alpha-D-ribose 1-diphosphate. 5-Phosphoribosylamine + Diphosphate + L-Glutamate <=> L-Glutamine + 5-Phospho-alpha-D-ribose 1-diphosphate + H2O (R01072, EC 2.4.2.14). Catalysed by amidophosphoribosyltransferase: purF (O9K67_07615).
- L-Leucine <=> 4-Methyl-2-oxopentanoate. L-Leucine + 2-Oxoglutarate <=> 4-Methyl-2-oxopentanoate + L-Glutamate (R01090, EC 2.6.1.42). Catalysed by branched-chain amino acid aminotransferase: ilvE.
- alpha-D-Glucose <=> beta-D-Glucose (R01602, EC 5.1.3.3). Catalysed by aldose 1-epimerase: galM (O9K67_17065).
- beta-D-Glucose <=> beta-D-Glucose 6-phosphate. ATP + beta-D-Glucose <=> ADP + beta-D-Glucose 6-phosphate (R01600, EC 2.7.1.2). Catalysed by glucokinase: glk.
- Apo-[acyl-carrier protein] <=> Acyl-carrier protein. CoA + Apo-[acyl-carrier protein] <=> Adenosine 3',5'-bisphosphate + Acyl-carrier protein (R01625, EC 2.7.8.7). Catalysed by holo-[acyl-carrier protein] synthase: acpS (O9K67_06445); enterobactin synthetase component D / holo-[acyl-carrier protein] synthase: O9K67_03855, entD.
- alpha-D-Glucose <=> alpha-D-Glucose 6-phosphate. ATP + alpha-D-Glucose <=> ADP + alpha-D-Glucose 6-phosphate (R01786, EC 2.7.1.2). Catalysed by glucokinase: glk.
- (S)-3-Hydroxybutanoyl-CoA <=> Acetoacetyl-CoA. (S)-3-Hydroxybutanoyl-CoA + NAD+ <=> Acetoacetyl-CoA + NADH + H+ (R01975, EC 1.1.1.35). Catalysed by 3-hydroxyacyl-CoA dehydrogenase / enoyl-CoA hydratase / 3-hydroxybutyryl-CoA epimerase: fadJ (O9K67_07500); 3-hydroxyacyl-CoA dehydrogenase / enoyl-CoA hydratase / 3-hydroxybutyryl-CoA epimerase / enoyl-CoA isomerase: fadB (O9K67_23445).
- Prunasin <=> Mandelonitrile. Prunasin + H2O <=> Mandelonitrile + D-Glucose (R02558, EC 3.2.1.21). Catalysed by beta-glucosidase: bglX.
- (R,R)-Butane-2,3-diol <=> (R)-Acetoin. (R,R)-Butane-2,3-diol + NAD+ <=> (R)-Acetoin + NADH + H+ (R02946, EC 1.1.1.4). Catalysed by meso-butanediol dehydrogenase / (S,S)-butanediol dehydrogenase / diacetyl reductase: O9K67_03840.
- Prunasin <=> Amygdalin. Prunasin + D-Glucose <=> Amygdalin + H2O (R02985, EC 3.2.1.21). Catalysed by beta-glucosidase: bglX.
- (S)-3-Hydroxybutanoyl-CoA <=> Crotonoyl-CoA. (S)-3-Hydroxybutanoyl-CoA <=> Crotonoyl-CoA + H2O (R03026, EC 4.2.1.17). Catalysed by 3-hydroxyacyl-CoA dehydrogenase / enoyl-CoA hydratase / 3-hydroxybutyryl-CoA epimerase: fadJ; 3-hydroxyacyl-CoA dehydrogenase / enoyl-CoA hydratase / 3-hydroxybutyryl-CoA epimerase / enoyl-CoA isomerase: fadB.
- (S,S)-Butane-2,3-diol <=> (S)-Acetoin. (S,S)-Butane-2,3-diol + NAD+ <=> (S)-Acetoin + NADH + H+ (R03707, EC 1.1.1.76). Catalysed by meso-butanediol dehydrogenase / (S,S)-butanediol dehydrogenase / diacetyl reductase: O9K67_03840.
- 5-Phosphoribosylamine <=> 5'-Phosphoribosylglycinamide. ATP + 5-Phosphoribosylamine + Glycine <=> ADP + Orthophosphate + 5'-Phosphoribosylglycinamide (R04144, EC 6.3.4.13). Catalysed by phosphoribosylamine---glycine ligase: purD (O9K67_23220).
- 5'-Phosphoribosylglycinamide <=> 5'-Phosphoribosyl-N-formylglycinamide. 10-Formyltetrahydrofolate + 5'-Phosphoribosylglycinamide <=> Tetrahydrofolate + 5'-Phosphoribosyl-N-formylglycinamide (R04325, EC 2.1.2.2). Catalysed by phosphoribosylglycinamide formyltransferase 1: purN (O9K67_06770).
- 5'-Phosphoribosyl-N-formylglycinamide <=> 2-(Formamido)-N1-(5'-phosphoribosyl)acetamidine. ATP + 5'-Phosphoribosyl-N-formylglycinamide + L-Glutamine + H2O <=> ADP + Orthophosphate + 2-(Formamido)-N1-(5'-phosphoribosyl)acetamidine + L-Glutamate (R04463, EC 6.3.5.3). Catalysed by phosphoribosylformylglycinamidine synthase: purL (O9K67_06480).
- 2-(Formamido)-N1-(5'-phosphoribosyl)acetamidine <=> Aminoimidazole ribotide. ATP + 2-(Formamido)-N1-(5'-phosphoribosyl)acetamidine <=> ADP + Orthophosphate + Aminoimidazole ribotide (R04208, EC 6.3.3.1). Catalysed by phosphoribosylformylglycinamidine cyclo-ligase: purM (O9K67_06775).
- Aminoimidazole ribotide <=> 5-Carboxyamino-1-(5-phospho-D-ribosyl)imidazole. ATP + Aminoimidazole ribotide + HCO3- <=> ADP + Orthophosphate + 5-Carboxyamino-1-(5-phospho-D-ribosyl)imidazole (R07404, EC 6.3.4.18). Catalysed by 5-(carboxyamino)imidazole ribonucleotide synthase: purK (O9K67_18760).
- 5-Carboxyamino-1-(5-phospho-D-ribosyl)imidazole <=> 1-(5-Phospho-D-ribosyl)-5-amino-4-imidazolecarboxylate (R07405, EC 5.4.99.18). Catalysed by 5-(carboxyamino)imidazole ribonucleotide mutase: purE (O9K67_18755).
- 1-(5'-Phosphoribosyl)-5-amino-4-(N-succinocarboxamide)-imidazole <=> 1-(5'-Phosphoribosyl)-5-amino-4-imidazolecarboxamide. 1-(5'-Phosphoribosyl)-5-amino-4-(N-succinocarboxamide)-imidazole <=> Fumarate + 1-(5'-Phosphoribosyl)-5-amino-4-imidazolecarboxamide (R04559, EC 4.3.2.2). Catalysed by adenylosuccinate lyase: purB (O9K67_01465), purB (O9K67_14890).
- 1-(5'-Phosphoribosyl)-5-amino-4-imidazolecarboxamide <=> 1-(5'-Phosphoribosyl)-5-formamido-4-imidazolecarboxamide. 10-Formyltetrahydrofolate + 1-(5'-Phosphoribosyl)-5-amino-4-imidazolecarboxamide <=> Tetrahydrofolate + 1-(5'-Phosphoribosyl)-5-formamido-4-imidazolecarboxamide (R04560, EC 2.1.2.3). Catalysed by phosphoribosylaminoimidazolecarboxamide formyltransferase / IMP cyclohydrolase: purH.
- 5'-Phosphoribosylglycinamide <=> 5'-Phosphoribosyl-N-formylglycinamide. Formate + ATP + 5'-Phosphoribosylglycinamide <=> ADP + Orthophosphate + 5'-Phosphoribosyl-N-formylglycinamide (R06974, EC 6.3.1.21). Catalysed by phosphoribosylglycinamide formyltransferase 2: purT (O9K67_10390).
- (2S,3S)-3-Hydroxy-2-methylbutanoyl-CoA <=> 2-Methylacetoacetyl-CoA. (2S,3S)-3-Hydroxy-2-methylbutanoyl-CoA + NAD+ <=> 2-Methylacetoacetyl-CoA + NADH + H+ (R04203, EC 1.1.1.35). Catalysed by 3-hydroxyacyl-CoA dehydrogenase / enoyl-CoA hydratase / 3-hydroxybutyryl-CoA epimerase: fadJ; 3-hydroxyacyl-CoA dehydrogenase / enoyl-CoA hydratase / 3-hydroxybutyryl-CoA epimerase / enoyl-CoA isomerase: fadB.
- (2S,3S)-3-Hydroxy-2-methylbutanoyl-CoA <=> 2-Methylbut-2-enoyl-CoA. (2S,3S)-3-Hydroxy-2-methylbutanoyl-CoA <=> 2-Methylbut-2-enoyl-CoA + H2O (R04204, EC 4.2.1.17). Catalysed by 3-hydroxyacyl-CoA dehydrogenase / enoyl-CoA hydratase / 3-hydroxybutyryl-CoA epimerase: fadJ; 3-hydroxyacyl-CoA dehydrogenase / enoyl-CoA hydratase / 3-hydroxybutyryl-CoA epimerase / enoyl-CoA isomerase: fadB.
- 2-Octaprenyl-6-methoxy-1,4-benzoquinone <=> 2-Octaprenyl-3-methyl-6-methoxy-1,4-benzoquinone. 2-Octaprenyl-6-methoxy-1,4-benzoquinone + S-Adenosyl-L-methionine <=> 2-Octaprenyl-3-methyl-6-methoxy-1,4-benzoquinone + S-Adenosyl-L-homocysteine (R04990). Catalysed by demethylmenaquinone methyltransferase / 2-methoxy-6-polyprenyl-1,4-benzoquinol methylase: ubiE.
- 2-Octaprenyl-3-methyl-5-hydroxy-6-methoxy-1,4-benzoquinone <=> Ubiquinone-8. 2-Octaprenyl-3-methyl-5-hydroxy-6-methoxy-1,4-benzoquinone + S-Adenosyl-L-methionine <=> Ubiquinone-8 + S-Adenosyl-L-homocysteine (R05614, EC 2.1.1.64). Catalysed by 2-polyprenyl-6-hydroxyphenyl methylase / 3-demethylubiquinone-9 3-methyltransferase: ubiG.
- meso-2,3-Butanediol <=> (R)-Acetoin. meso-2,3-Butanediol + NAD+ <=> (R)-Acetoin + NADH + H+ (R10505, EC 1.1.1.-). Catalysed by meso-butanediol dehydrogenase / (S,S)-butanediol dehydrogenase / diacetyl reductase: O9K67_03840.
- Tabtoxinine-beta-lactam <=> N1-Acetyl-tabtoxinine-beta-lactam. Acetyl-CoA + Tabtoxinine-beta-lactam <=> CoA + N1-Acetyl-tabtoxinine-beta-lactam (R10893, EC 2.3.1.-). Catalysed by acetyltransferase: O9K67_23380.
- UDP-glucose <=> D-Glucose 1-phosphate. UTP + D-Glucose 1-phosphate <=> Diphosphate + UDP-glucose (R00289, EC 2.7.7.9). Catalysed by UTP--glucose-1-phosphate uridylyltransferase: galU (O9K67_04390), galF (O9K67_08630), galU (O9K67_11450).
- D-Fructose <=> D-Fructose 6-phosphate. ATP + D-Fructose <=> ADP + D-Fructose 6-phosphate (R00760, EC 2.7.1.4). Catalysed by fructokinase: O9K67_05570, mak (O9K67_19455).
- Sucrose <=> D-Fructose. Sucrose + H2O <=> D-Fructose + D-Glucose (R00801, EC 3.2.1.20). Catalysed by alpha-glucosidase: O9K67_16695, malZ (O9K67_19415).
- UDP-glucose <=> alpha,alpha'-Trehalose 6-phosphate. UDP-glucose + alpha-D-Glucose 6-phosphate <=> UDP + alpha,alpha'-Trehalose 6-phosphate (R02737, EC 2.4.1.15). Catalysed by trehalose 6-phosphate synthase: otsA (O9K67_09890).
- alpha,alpha'-Trehalose 6-phosphate <=> alpha,alpha-Trehalose. alpha,alpha'-Trehalose 6-phosphate + H2O <=> alpha,alpha-Trehalose + Orthophosphate (R02778, EC 3.1.3.12). Catalysed by trehalose 6-phosphate phosphatase: otsB (O9K67_09885).
- Enzyme N6-(dihydrolipoyl)lysine + NAD+ <=> Enzyme N6-(lipoyl)lysine + NADH + H+ (R07618, EC 1.8.1.4). Catalysed by dihydrolipoyl dehydrogenase: lpdA.
- Sinigrin-6-phosphate + H2O <=> Allyl isothiocyanate + Sulfate + D-Glucose 6-phosphate (R13792, EC 3.2.1.86). Catalysed by 6-phospho-beta-glucosidase: O9K67_00180, O9K67_04175, O9K67_04555, O9K67_05240, ascB (O9K67_08295), ascB (O9K67_16840).

Other genes on the map:
- glpE (O9K67_01885): thiosulfate sulfurtransferase [K02439; EC 2.8.1.1]
- plsX (O9K67_15095): phosphate acyltransferase [K03621; EC 2.3.1.274]
- aguB (O9K67_01135): N-carbamoylputrescine amidase [K12251; EC 3.5.1.53]

The pathway described above: Biosynthesis of secondary metabolites - Kosakonia oryzendophytica
KEGG pathway koo01110

Modules complete in this genome:
- Valine/isoleucine biosynthesis, pyruvate => valine / 2-oxobutanoate => isoleucine (M00019)
- Cysteine biosynthesis, serine => cysteine (M00021)
- Shikimate pathway, phosphoenolpyruvate + erythrose-4P => chorismate (M00022)
- Tryptophan biosynthesis, chorismate => tryptophan (M00023)
- Phenylalanine biosynthesis, chorismate => phenylpyruvate => phenylalanine (M00024)
- Riboflavin biosynthesis, plants and bacteria, GTP => riboflavin/FMN/FAD (M00125)
- C10-C20 isoprenoid biosynthesis, bacteria (M00364)
- Histidine biosynthesis, PRPP => histidine (M00026)
- Glyoxylate cycle (M00012)
- Menaquinone biosynthesis, chorismate (+ polyprenyl-PP) => menaquinol (M00116)
- Ubiquinone biosynthesis, prokaryotes, chorismate (+ polyprenyl-PP) => ubiquinol (M00117)
- Pantothenate biosynthesis, valine/L-aspartate => pantothenate (M00119)
- Threonine biosynthesis, aspartate => homoserine => threonine (M00018)
- Heme biosynthesis, plants and bacteria, glutamate => heme (M00121)
- C5 isoprenoid biosynthesis, non-mevalonate pathway (M00096)
- Trehalose biosynthesis, D-glucose-1P => trehalose (M00565)
- Leucine biosynthesis, 2-oxoisovalerate => 2-oxoisocaproate (M00432)
- Siroheme biosynthesis, glutamyl-tRNA => siroheme (M00846)
